Reactions with no subsystem in Anaeromyxobacter dehalogenans 2CP-1 (part 2 of 2)
Subsystem of KBase model GCF_000022145.1, a genome-scale metabolic model of Anaeromyxobacter dehalogenans 2CP-1. It holds 236 reactions and 217 genes.

- NADPH + H+ + 10-methyl-3-oxo-dodecanoyl-ACP ⇌ NADP + 10-methyl-3-hydroxy-dodecanoyl-ACP in the cytosol. 10-methyl-3-oxo-dodecanoyl-ACP:NADP+ oxidoreductase (EC 1.1.1.0), encoded by A2CP1_RS14795 and A2CP1_RS02885 and A2CP1_RS17035 and A2CP1_RS13810.
- 10-methyl-3-hydroxy-dodecanoyl-ACP → H2O + 10-methyl-trans-dodec-2-enoyl-ACP in the cytosol. 10-methyl-3-hydroxy-dodecanoyl-ACP hydro-lyase (EC 4.2.1.0), no gene assigned.
- NADPH + H+ + 10-methyl-trans-dodec-2-enoyl-ACP → NADP + 10-methyl-dodecanoyl-ACP in the cytosol. 10-methyl-trans-dodec-2-enoyl-ACP:NADP+ oxidoreductase (A-specific) (EC 1.3.1.0), encoded by A2CP1_RS16770.
- Malonyl-acyl-carrierprotein- + 10-methyl-dodecanoyl-ACP → CO2 + ACP + 12-methyl-3-oxo-tetra-decanoyl-ACP in the cytosol. 10-methyl-dodecanoyl-ACP:malonyl-[acyl-carrier-protein] C-acyltransferase (decarboxylating) (EC 2.3.1.0), encoded by A2CP1_RS00030 and A2CP1_RS14805 and A2CP1_RS14785.
- NADPH + H+ + 12-methyl-3-oxo-tetra-decanoyl-ACP ⇌ NADP + 12-methyl-3-hydroxy-tetra-decanoyl-ACP in the cytosol. 12-methyl-3-oxo-tetra-decanoyl-ACP:NADP+ oxidoreductase (EC 1.1.1.0), encoded by A2CP1_RS14795 and A2CP1_RS02885 and A2CP1_RS17035 and A2CP1_RS13810.
- 12-methyl-3-hydroxy-tetra-decanoyl-ACP → H2O + 12-methyl-trans-tetra-dec-2-enoyl-ACP in the cytosol. 12-methyl-3-hydroxy-tetra-decanoyl-ACP hydro-lyase (EC 4.2.1.0), no gene assigned.
- NADH + H+ + 12-methyl-trans-tetra-dec-2-enoyl-ACP → NAD + 12-methyl-tetra-decanoyl-ACP in the cytosol. 12-methyl-trans-tetra-dec-2-enoyl-ACP:NAD+ oxidoreductase (A-specific) (EC 1.3.1.0), encoded by A2CP1_RS18295.
- Malonyl-acyl-carrierprotein- + 12-methyl-tetra-decanoyl-ACP → CO2 + ACP + 14-methyl-3-oxo-hexa-decanoyl-ACP in the cytosol. 12-methyl-tetra-decanoyl-ACP:malonyl-[acyl-carrier-protein] C-acyltransferase (decarboxylating) (EC 2.3.1.0), encoded by A2CP1_RS00030 and A2CP1_RS14805 and A2CP1_RS14785.
- NADPH + H+ + 14-methyl-3-oxo-hexa-decanoyl-ACP ⇌ NADP + 14-methyl-3-hydroxy-hexa-decanoyl-ACP in the cytosol. 14-methyl-3-oxo-hexa-decanoyl-ACP:NADP+ oxidoreductase (EC 1.1.1.0), encoded by A2CP1_RS14795 and A2CP1_RS02885 and A2CP1_RS17035 and A2CP1_RS13810.
- 14-methyl-3-hydroxy-hexa-decanoyl-ACP → H2O + 14-methyl-trans-hexa-dec-2-enoyl-ACP in the cytosol. 14-methyl-3-hydroxy-hexa-decanoyl-ACP hydro-lyase (EC 4.2.1.0), no gene assigned.
- NADPH + H+ + 14-methyl-trans-hexa-dec-2-enoyl-ACP → NADP + 14-methyl-hexa-decanoyl-ACP in the cytosol. 14-methyl-trans-hexa-dec-2-enoyl-ACP:NADP+ oxidoreductase (A-specific) (EC 1.3.1.0), encoded by A2CP1_RS16770.
- NADH + H+ + 14-methyl-trans-hexa-dec-2-enoyl-ACP → NAD + 14-methyl-hexa-decanoyl-ACP in the cytosol. 14-methyl-trans-hexa-dec-2-enoyl-ACP:NAD+ oxidoreductase (A-specific) (EC 1.3.1.0), encoded by A2CP1_RS18295.
- NADPH + H+ + 12-methyl-trans-tetra-dec-2-enoyl-ACP → NADP + 12-methyl-tetra-decanoyl-ACP in the cytosol. 12-methyl-trans-tetra-dec-2-enoyl-ACP:NADP+ oxidoreductase (A-specific) (EC 1.3.1.0), encoded by A2CP1_RS16770.
- NADH + H+ + 10-methyl-trans-dodec-2-enoyl-ACP → NAD + 10-methyl-dodecanoyl-ACP in the cytosol. 10-methyl-trans-dodec-2-enoyl-ACP:NAD+ oxidoreductase (A-specific) (EC 1.3.1.0), encoded by A2CP1_RS18295.
- NADPH + H+ + 8-methyl-trans-dec-2-enoyl-ACP → NADP + 8-methyl-decanoyl-ACP in the cytosol. 8-methyl-trans-dec-2-enoyl-ACP:NADP+ oxidoreductase (A-specific) (EC 1.3.1.0), encoded by A2CP1_RS16770.
- NADPH + H+ + 6-methyl-trans-oct-2-enoyl-ACP → NADP + 6-methyl-octanoyl-ACP in the cytosol. 6-methyl-trans-oct-2-enoyl-ACP:NADP+ oxidoreductase (A-specific) (EC 1.3.1.0), encoded by A2CP1_RS16770.
- NADH + H+ + 4-methyl-trans-hex-2-enoyl-ACP → NAD + 4-methyl-hexanoyl-ACP in the cytosol. 4-methyl-trans-hex-2-enoyl-ACP:NAD+ oxidoreductase (A-specific) (EC 1.3.1.0), encoded by A2CP1_RS18295.
- 24 UDP-N-acetylglucosamine + Anteisoheptadecanoyllipoteichoic acid (n=24), linked, unsubstituted ⇌ 24 UDP + Anteisoheptadecanoyllipoteichoic acid (n=24), linked, N-acetyl-D-glucosamine in the cytosol. anteisoheptadecanoyl-lipoteichoic acid synthesis (n=24), linked, N-acetylglucosamine substituted (EC 2.7.8.-), encoded by A2CP1_RS22310.
- Citrate ⇌ Isocitrate in the cytosol. citrate hydroxymutase (EC 4.2.1.3), encoded by A2CP1_RS06705 and A2CP1_RS19180.
- → DNA replication in the cytosol. DNA replication, encoded by A2CP1_RS11370 and A2CP1_RS00025 and A2CP1_RS03530 and A2CP1_RS13320 and A2CP1_RS18110 and A2CP1_RS17485 and A2CP1_RS19490 and A2CP1_RS21705 and A2CP1_RS00015 and A2CP1_RS22705 and A2CP1_RS03630 and A2CP1_RS00580 and A2CP1_RS19910 and A2CP1_RS01095 and A2CP1_RS03810 and A2CP1_RS11365 and A2CP1_RS22620 and A2CP1_RS13925 and A2CP1_RS10310 and A2CP1_RS14550 and A2CP1_RS19030 and A2CP1_RS05685 and A2CP1_RS12425 and A2CP1_RS13315 and A2CP1_RS20935.
- Isopentenyldiphosphate + all-trans-Heptaprenyl diphosphate → PPi + H+ + Farnesylfarnesylgeraniol in the cytosol. rxn12008 (EC 2.5.1.-), encoded by A2CP1_RS02015.
- H2O + gly-asp-L ⇌ Glycine + L-Aspartate in the cytosol. aminopeptidase (EC 3.4.13.18), encoded by (A2CP1_RS12515 and A2CP1_RS12840 and A2CP1_RS10995 and A2CP1_RS10245) or A2CP1_RS21380 or A2CP1_RS22095 or (A2CP1_RS01725 and A2CP1_RS12735 and A2CP1_RS16580) or A2CP1_RS09425 or A2CP1_RS08000 or A2CP1_RS08000.
- H2O + Gly-Phe ⇌ Glycine + L-Phenylalanine in the cytosol. Gly-Phe aminopeptidase (EC 3.4.11.2), encoded by (A2CP1_RS12515 and A2CP1_RS12840 and A2CP1_RS10995 and A2CP1_RS10245) or A2CP1_RS21380 or A2CP1_RS22095 or (A2CP1_RS01725 and A2CP1_RS12735 and A2CP1_RS16580) or A2CP1_RS09425 or A2CP1_RS08000 or A2CP1_RS08000.
- H2O + L-alanylglycine ⇌ Glycine + L-Alanine in the cytosol. aminopeptidase (EC 3.4.13.18), encoded by (A2CP1_RS12515 and A2CP1_RS12840 and A2CP1_RS10995 and A2CP1_RS10245) or A2CP1_RS21380 or A2CP1_RS22095 or (A2CP1_RS01725 and A2CP1_RS12735 and A2CP1_RS16580) or A2CP1_RS09425 or A2CP1_RS08000 or A2CP1_RS08000.
- H2O + Gly-Tyr ⇌ Glycine + L-Tyrosine in the cytosol. Gly-Try aminopeptidase (EC 3.4.11.2), encoded by (A2CP1_RS12840 and A2CP1_RS12515 and A2CP1_RS10995 and A2CP1_RS10245) or A2CP1_RS21380 or A2CP1_RS22095 or (A2CP1_RS01725 and A2CP1_RS12735 and A2CP1_RS16580) or A2CP1_RS09425 or A2CP1_RS08000 or A2CP1_RS08000.
- H2O + Gly-Gln ⇌ Glycine + L-Glutamine in the cytosol. aminopeptidase (EC 3.4.13.18), encoded by (A2CP1_RS12840 and A2CP1_RS12515 and A2CP1_RS10995 and A2CP1_RS10245) or A2CP1_RS21380 or A2CP1_RS22095 or (A2CP1_RS01725 and A2CP1_RS12735 and A2CP1_RS16580) or A2CP1_RS09425 or A2CP1_RS08000 or A2CP1_RS08000.
- H2O + Gly-Cys ⇌ Glycine + L-Cysteine in the cytosol. Gly-Cys aminopeptidase (EC 3.4.11.2), encoded by (A2CP1_RS12840 and A2CP1_RS12515 and A2CP1_RS10995 and A2CP1_RS10245) or A2CP1_RS21380 or A2CP1_RS22095 or (A2CP1_RS01725 and A2CP1_RS12735 and A2CP1_RS16580) or A2CP1_RS09425 or A2CP1_RS08000 or A2CP1_RS08000.
- H2O + gly-glu-L ⇌ L-Glutamate + Glycine in the cytosol. methionyl aminopeptidase, encoded by (A2CP1_RS12840 and A2CP1_RS12515 and A2CP1_RS10995 and A2CP1_RS10245) or A2CP1_RS21380 or A2CP1_RS22095 or (A2CP1_RS01725 and A2CP1_RS12735 and A2CP1_RS16580) or A2CP1_RS09425 or A2CP1_RS08000 or A2CP1_RS08000.
- ATP + L-Glutamate + 10-Formyltetrahydrofolate → ADP + Phosphate + H+ + 10-Formyl-THF-L-glutamate in the cytosol. 10-Formyltetrahydrofolate:L-glutamate ligase (ADP-forming) (EC 6.3.2.12, 6.3.2.17), encoded by A2CP1_RS13590.
- H2O + ala-L-glu-L ⇌ L-Glutamate + L-Alanine in the cytosol. methionyl aminopeptidase, encoded by (A2CP1_RS12840 and A2CP1_RS12515 and A2CP1_RS10995 and A2CP1_RS10245) or A2CP1_RS21380 or A2CP1_RS22095 or (A2CP1_RS01725 and A2CP1_RS12735 and A2CP1_RS16580) or A2CP1_RS09425 or A2CP1_RS08000 or A2CP1_RS08000.
- 2-Oxoglutarate + 4-Hydroxy-L-glutamate ⇌ L-Glutamate + 4-Hydroxy-2-oxoglutarate in the cytosol. 4-Hydroxy-L-glutamate:2-oxoglutarate aminotransferase (EC 2.6.1.23), encoded by A2CP1_RS11090 and A2CP1_RS11125 and A2CP1_RS22715 and A2CP1_RS02795 and A2CP1_RS08605 and A2CP1_RS08205.
- L-Glutamate + H+ + L-3-Cyanoalanine → H2O + CO2 + gamma-Glutamyl-3-aminopropiononitrile in the cytosol. gamma-glutamyltranspeptidase family protein (EC 2.3.2.2), encoded by A2CP1_RS20640.
- H2O + ala-L-Thr-L ⇌ L-Alanine + L-Threonine in the cytosol. methionyl aminopeptidase, encoded by (A2CP1_RS12515 and A2CP1_RS12840 and A2CP1_RS10995 and A2CP1_RS10245) or A2CP1_RS21380 or A2CP1_RS22095 or (A2CP1_RS01725 and A2CP1_RS12735 and A2CP1_RS16580) or A2CP1_RS09425 or A2CP1_RS08000 or A2CP1_RS08000.
- H2O + Ala-Gln ⇌ L-Alanine + L-Glutamine in the cytosol. aminopeptidase (EC 3.4.13.18), encoded by (A2CP1_RS12840 and A2CP1_RS12515 and A2CP1_RS10995 and A2CP1_RS10245) or A2CP1_RS21380 or A2CP1_RS22095 or (A2CP1_RS01725 and A2CP1_RS12735 and A2CP1_RS16580) or A2CP1_RS09425 or A2CP1_RS08000 or A2CP1_RS08000.
- H2O + ala-L-asp-L ⇌ L-Alanine + L-Aspartate in the cytosol. aminopeptidase (EC 3.4.13.18), encoded by (A2CP1_RS12840 and A2CP1_RS12515 and A2CP1_RS10995 and A2CP1_RS10245) or A2CP1_RS21380 or A2CP1_RS22095 or (A2CP1_RS01725 and A2CP1_RS12735 and A2CP1_RS16580) or A2CP1_RS09425 or A2CP1_RS08000 or A2CP1_RS08000.
- H2O + Ala-His ⇌ L-Alanine + L-Histidine in the cytosol. aminopeptidase (EC 3.4.13.18), encoded by (A2CP1_RS12840 and A2CP1_RS10995 and A2CP1_RS12515 and A2CP1_RS10245) or A2CP1_RS21380 or A2CP1_RS22095 or (A2CP1_RS01725 and A2CP1_RS12735 and A2CP1_RS16580) or A2CP1_RS09425 or A2CP1_RS08000 or A2CP1_RS08000.
- H2O + H+ + met-L-ala-L ⇌ L-Alanine + L-Methionine in the cytosol. methionyl aminopeptidase, encoded by (A2CP1_RS12840 and A2CP1_RS10995 and A2CP1_RS12515 and A2CP1_RS10245) or A2CP1_RS21380 or A2CP1_RS22095 or (A2CP1_RS01725 and A2CP1_RS12735 and A2CP1_RS16580) or A2CP1_RS09425 or A2CP1_RS08000 or A2CP1_RS08000.
- H2O + Gly-Met ⇌ Glycine + L-Methionine in the cytosol. aminopeptidase (EC 3.4.13.18), encoded by (A2CP1_RS12840 and A2CP1_RS10995 and A2CP1_RS12515 and A2CP1_RS10245) or A2CP1_RS21380 or A2CP1_RS22095 or (A2CP1_RS01725 and A2CP1_RS12735 and A2CP1_RS16580) or A2CP1_RS09425 or A2CP1_RS08000 or A2CP1_RS08000.
- H2O + Gly-Leu ⇌ Glycine + L-Leucine in the cytosol. Gly-Leu aminopeptidase (EC 3.4.11.2), encoded by (A2CP1_RS12840 and A2CP1_RS12515 and A2CP1_RS10995 and A2CP1_RS10245) or A2CP1_RS21380 or A2CP1_RS22095 or (A2CP1_RS01725 and A2CP1_RS12735 and A2CP1_RS16580) or A2CP1_RS09425 or A2CP1_RS08000 or A2CP1_RS08000.
- H2O + gly-asn-L ⇌ Glycine + L-Asparagine in the cytosol. methionyl aminopeptidase, encoded by (A2CP1_RS12515 and A2CP1_RS12840 and A2CP1_RS10995 and A2CP1_RS10245) or A2CP1_RS21380 or A2CP1_RS22095 or (A2CP1_RS01725 and A2CP1_RS12735 and A2CP1_RS16580) or A2CP1_RS09425 or A2CP1_RS08000 or A2CP1_RS08000.
- NADPH + H+ + 14-methyl-trans-pentadec-2-enoyl-ACP → NADP + 14-methyl-pentadecanoyl-ACP in the cytosol. 14-methyl-trans-pentadec-2-enoyl-ACP:NADP+ oxidoreductase (A-specific) (EC 1.3.1.0), encoded by A2CP1_RS16770.
- NADPH + H+ + 10-methyl-trans-undec-2-enoyl-ACP → NADP + 10-methyl-undecanoyl-ACP in the cytosol. 10-methyl-trans-undec-2-enoyl-ACP:NADP+ oxidoreductase (A-specific) (EC 1.3.1.0), encoded by A2CP1_RS16770.
- Malonyl-acyl-carrierprotein- + 10-methyl-undecanoyl-ACP → CO2 + ACP + 12-methyl-3-oxo-tridecanoyl-ACP in the cytosol. 10-methyl-undecanoyl-ACP:malonyl-[acyl-carrier-protein] C-acyltransferase (decarboxylating) (EC 2.3.1.0), encoded by A2CP1_RS00030 and A2CP1_RS14805 and A2CP1_RS14785.
- NADPH + H+ + 12-methyl-3-oxo-tridecanoyl-ACP ⇌ NADP + 12-methyl-3-hydroxy-tridecanoyl-ACP in the cytosol. 12-methyl-3-oxo-tridecanoyl-ACP:NADP+ oxidoreductase (EC 1.1.1.0), encoded by A2CP1_RS14795 and A2CP1_RS02885 and A2CP1_RS17035 and A2CP1_RS13810.
- NAD + TTP ⇌ NADP + H+ + dTDP in the cytosol. NAD kinase (dTTP) (EC 2.7.1.23), encoded by A2CP1_RS03830.
- 24 UDP-N-acetylglucosamine + Palmitoyllipoteichoic acid (n=24), linked, unsubstituted ⇌ 24 UDP + Palmitoyllipoteichoic acid (n=24), linked, N-acetyl-D-glucosamine in the cytosol. palmitoyl-lipoteichoic acid synthesis (n=24), linked, N-acetylglucosamine substituted (EC 2.7.8.-), encoded by A2CP1_RS22310.
- H2O + gly-pro-L → Glycine + L-Proline in the cytosol. methionyl aminopeptidase, encoded by (A2CP1_RS12840 and A2CP1_RS10995 and A2CP1_RS12515 and A2CP1_RS10245) or A2CP1_RS21380 or A2CP1_RS22095 or (A2CP1_RS01725 and A2CP1_RS12735 and A2CP1_RS16580) or A2CP1_RS09425 or A2CP1_RS08000 or A2CP1_RS08000.
- O2 + 2 2-Methylbutyryl-CoA → 2 H2O + 2 Tiglyl-CoA in the cytosol. (S)-2-methylbutanoyl-CoA:oxygen 2,3-oxidoreductase (EC 1.3.99.2), encoded by A2CP1_RS11465 and A2CP1_RS01930 and A2CP1_RS11470 and A2CP1_RS22145 and A2CP1_RS11555 and A2CP1_RS12745 and A2CP1_RS21505.
- ATP + CoA + fa4 → PPi + AMP + fa4coa in the cytosol. FACOAL150(anteiso) (EC 6.2.1.3), encoded by A2CP1_RS06635 and A2CP1_RS04885 and A2CP1_RS08130 and A2CP1_RS08035 and A2CP1_RS12645 and A2CP1_RS15590 and A2CP1_RS16160.
- NADPH + H+ + 8-methyl-trans-non-2-enoyl-ACP → NADP + 8-methyl-nonanoyl-ACP in the cytosol. 8-methyl-trans-non-2-enoyl-ACP:NADP+ oxidoreductase (A-specific) (EC 1.3.1.0), encoded by A2CP1_RS16770.
- Malonyl-acyl-carrierprotein- + 8-methyl-nonanoyl-ACP → CO2 + ACP + 10-methyl-3-oxo-undecanoyl-ACP in the cytosol. 8-methyl-nonanoyl-ACP:malonyl-[acyl-carrier-protein] C-acyltransferase (decarboxylating) (EC 2.3.1.0), encoded by A2CP1_RS00030 and A2CP1_RS14805 and A2CP1_RS14785.
- NADPH + H+ + 10-methyl-3-oxo-undecanoyl-ACP ⇌ NADP + 10-methyl-3-hydroxy-undecanoyl-ACP in the cytosol. 10-methyl-3-oxo-undecanoyl-ACP:NADP+ oxidoreductase (EC 1.1.1.0), encoded by A2CP1_RS14795 and A2CP1_RS02885 and A2CP1_RS17035 and A2CP1_RS13810.
- NADPH + H+ + 6-methyl-trans-hept-2-enoyl-ACP → NADP + 6-methyl-heptanoyl-ACP in the cytosol. 6-methyl-trans-hept-2-enoyl-ACP:NADP+ oxidoreductase (A-specific) (EC 1.3.1.0), encoded by A2CP1_RS16770.
- Malonyl-acyl-carrierprotein- + 6-methyl-heptanoyl-ACP → CO2 + ACP + 8-methyl-3-oxo-nonanoyl-ACP in the cytosol. 6-methyl-heptanoyl-ACP:malonyl-[acyl-carrier-protein] C-acyltransferase (decarboxylating) (EC 2.3.1.0), encoded by A2CP1_RS00030 and A2CP1_RS14805 and A2CP1_RS14785.
- NADPH + H+ + 8-methyl-3-oxo-nonanoyl-ACP ⇌ NADP + 8-methyl-3-hydroxy-nonanoyl-ACP in the cytosol. 8-methyl-3-oxo-nonanoyl-ACP:NADP+ oxidoreductase (EC 1.1.1.0), encoded by A2CP1_RS14795 and A2CP1_RS02885 and A2CP1_RS17035 and A2CP1_RS13810.
- 24 UDP-N-acetylglucosamine + Anteisopentadecanoyllipoteichoic acid (n=24), linked, unsubstituted ⇌ 24 UDP + Anteisopentadecanoyllipoteichoic acid (n=24), linked, N-acetyl-D-glucosamine in the cytosol. anteisopentadecanoyl-lipoteichoic acid synthesis (n=24), linked, N-acetylglucosamine substituted (EC 2.7.8.-), encoded by A2CP1_RS22310.
- ATP + H2CO3 + AIR → ADP + Phosphate + H+ + 5'-Phosphoribosyl-4-carboxy-5-aminoimidazole in the cytosol. NCAIR synthetase and NCAIR mutase, encoded by A2CP1_RS07480.
- NADH + H+ + 14-methyl-trans-pentadec-2-enoyl-ACP → NAD + 14-methyl-pentadecanoyl-ACP in the cytosol. 14-methyl-trans-pentadec-2-enoyl-ACP:NAD+ oxidoreductase (A-specific) (EC 1.3.1.0), encoded by A2CP1_RS18295.
- H2O + AIR ⇌ 0.5 O2 + Phosphate + H+ + Glycolaldehyde + Toxopyrimidine in the cytosol. 4-amino-5-hydroxymethyl-2-methylpyrimidine synthetase, encoded by A2CP1_RS11580.
- Acetyl-CoA + Carboxybiotin-carboxyl-carrier protein → Malonyl-CoA + Holo-[carboxylase] in the cytosol. Acetyl-CoA:carbon-dioxide ligase (ADP-forming) (EC 6.4.1.2), encoded by A2CP1_RS13595 and A2CP1_RS12295 and A2CP1_RS01345.
- NADH + H+ + 10-methyl-trans-undec-2-enoyl-ACP → NAD + 10-methyl-undecanoyl-ACP in the cytosol. 10-methyl-trans-undec-2-enoyl-ACP:NAD+ oxidoreductase (A-specific) (EC 1.3.1.0), encoded by A2CP1_RS18295.
- NADH + H+ + 6-methyl-trans-hept-2-enoyl-ACP → NAD + 6-methyl-heptanoyl-ACP in the cytosol. 6-methyl-trans-hept-2-enoyl-ACP:NAD+ oxidoreductase (A-specific) (EC 1.3.1.0), encoded by A2CP1_RS18295.
- H+ + dATP + GMP ⇌ GDP + dADP in the cytosol. guanylate kinase (GMP:dATP), encoded by A2CP1_RS14055.
- → RNA transcription in the cytosol. RNA transcription, encoded by A2CP1_RS11540 and A2CP1_RS06135 and A2CP1_RS12465 and A2CP1_RS03775 and A2CP1_RS22695 and A2CP1_RS11855 and A2CP1_RS11850 and A2CP1_RS10300 and A2CP1_RS10270.
- O2 + 4 H+ + 4 Cytochrome c2+ ⇌ 2 H2O + 4 Cytochrome c3+ in the cytosol. Ferrocytochrome-c:oxygen oxidoreductase (EC 1.7.2.1, 1.9.3.1), encoded by (A2CP1_RS08415 and A2CP1_RS04245) or (A2CP1_RS04250 and A2CP1_RS08420) or (A2CP1_RS04260 and A2CP1_RS08430) or A2CP1_RS06670 or A2CP1_RS06665 or (A2CP1_RS08425 and A2CP1_RS04255).
- H2O + NAD + Aminoacetaldehyde → NADH + Glycine + 2 H+ in the cytosol. aldehyde dehydrogenase (aminoacetaldehyde, NAD), encoded by A2CP1_RS06360.
- H2O + Ala-Leu → L-Alanine + L-Leucine in the cytosol. aminopeptidase (EC 3.4.13.18), encoded by (A2CP1_RS12515 and A2CP1_RS12840 and A2CP1_RS10995 and A2CP1_RS10245) or A2CP1_RS21380 or A2CP1_RS22095 or (A2CP1_RS01725 and A2CP1_RS12735 and A2CP1_RS16580) or A2CP1_RS09425 or A2CP1_RS08000 or A2CP1_RS08000.
- ATP + CoA + fa12 → PPi + AMP + fa12coa in the cytosol. FACOAL170(anteiso) (EC 6.2.1.3), encoded by A2CP1_RS04885 and A2CP1_RS06635 and A2CP1_RS08035 and A2CP1_RS08130 and A2CP1_RS12645 and A2CP1_RS15590 and A2CP1_RS16160.
- → Protein biosynthesis in the cytosol. Protein biosynthesis, encoded by A2CP1_RS10190 and A2CP1_RS14680 and A2CP1_RS06165 and A2CP1_RS10215 and A2CP1_RS00680 and A2CP1_RS13350 and A2CP1_RS00685 and A2CP1_RS13355 and A2CP1_RS05850 and A2CP1_RS11895 and A2CP1_RS13310 and A2CP1_RS10165 and A2CP1_RS10195 and A2CP1_RS10115 and A2CP1_RS11860 and A2CP1_RS19780 and A2CP1_RS07880 and A2CP1_RS10150 and A2CP1_RS20705 and A2CP1_RS10175 and A2CP1_RS13620 and A2CP1_RS10305 and A2CP1_RS10260 and A2CP1_RS13515 and A2CP1_RS10275 and A2CP1_RS10285 and A2CP1_RS06025 and A2CP1_RS17735 and A2CP1_RS11870 and A2CP1_RS21855 and A2CP1_RS09990 and A2CP1_RS10200 and A2CP1_RS10140 and A2CP1_RS10225 and A2CP1_RS00070 and A2CP1_RS10205 and A2CP1_RS10265 and A2CP1_RS09950 and A2CP1_RS20120 and A2CP1_RS10220 and A2CP1_RS10005 and A2CP1_RS12395 and A2CP1_RS11865 and A2CP1_RS10160 and A2CP1_RS10250 and A2CP1_RS10210 and A2CP1_RS12315 and A2CP1_RS14815 and A2CP1_RS10000 and A2CP1_RS10180 and A2CP1_RS06795 and A2CP1_RS07125 and A2CP1_RS14695 and A2CP1_RS09995 and A2CP1_RS03610 and A2CP1_RS14690 and A2CP1_RS10135 and A2CP1_RS10145 and A2CP1_RS10155 and A2CP1_RS12245 and A2CP1_RS21850 and A2CP1_RS10170 and A2CP1_RS01465 and A2CP1_RS21820 and A2CP1_RS17740 and A2CP1_RS10255 and A2CP1_RS10185 and A2CP1_RS00675 and A2CP1_RS21815 and A2CP1_RS09915 and A2CP1_RS03760 and A2CP1_RS10120 and A2CP1_RS21860 and A2CP1_RS11360 and A2CP1_RS10230.
- NADPH + H+ + trans-Octodec-2-enoyl-ACP → NADP + Octodecanoyl-ACP in the cytosol. Octodecanoyl-ACP:NADP+ oxidoreductase (A-specific) (EC 1.3.1.0), encoded by A2CP1_RS16770.
- NADPH + H+ + 4-methyl-trans-pent-2-enoyl-ACP → NADP + 4-methyl-pentanoyl-ACP in the cytosol. 4-methyl-trans-pent-2-enoyl-ACP:NADP+ oxidoreductase (A-specific) (EC 1.3.1.0), encoded by A2CP1_RS16770.
- Malonyl-acyl-carrierprotein- + 4-methyl-pentanoyl-ACP → CO2 + ACP + 6-methyl-3-oxo-heptanoyl-ACP in the cytosol. 4-methyl-pentanoyl-ACP:malonyl-[acyl-carrier-protein] C-acyltransferase (decarboxylating) (EC 2.3.1.0), encoded by A2CP1_RS00030 and A2CP1_RS14805 and A2CP1_RS14785.
- NADPH + H+ + 6-methyl-3-oxo-heptanoyl-ACP ⇌ NADP + 6-methyl-3-hydroxy-heptanoyl-ACP in the cytosol. 6-methyl-3-oxo-heptanoyl-ACP:NADP+ oxidoreductase (EC 1.1.1.0), encoded by A2CP1_RS14795 and A2CP1_RS02885 and A2CP1_RS17035 and A2CP1_RS13810.
- NADPH + H+ + 12-methyl-trans-tridec-2-enoyl-ACP → NADP + 12-methyl-tridecanoyl-ACP in the cytosol. 12-methyl-trans-tridec-2-enoyl-ACP:NADP+ oxidoreductase (A-specific) (EC 1.3.1.0), encoded by A2CP1_RS16770.
- Malonyl-acyl-carrierprotein- + 12-methyl-tridecanoyl-ACP → CO2 + ACP + 14-methyl-3-oxo-pentadecanoyl-ACP in the cytosol. 12-methyl-tridecanoyl-ACP:malonyl-[acyl-carrier-protein] C-acyltransferase (decarboxylating) (EC 2.3.1.0), encoded by A2CP1_RS00030 and A2CP1_RS14805 and A2CP1_RS14785.
- NADPH + H+ + 14-methyl-3-oxo-pentadecanoyl-ACP ⇌ NADP + 14-methyl-3-hydroxy-pentadecanoyl-ACP in the cytosol. 14-methyl-3-oxo-pentadecanoyl-ACP:NADP+ oxidoreductase (EC 1.1.1.0), encoded by A2CP1_RS14795 and A2CP1_RS02885 and A2CP1_RS17035 and A2CP1_RS13810.
- ALCTT ⇌ 2-Oxo-3-hydroxyisovalerate in the cytosol. 2-Acetolactate methylmutase (EC 5.4.99.3), encoded by A2CP1_RS09980.
- hexadecanoyl-acp + Malonyl-acyl-carrierprotein- → CO2 + ACP + 3-Oxooctodecanoyl-ACP in the cytosol. 3-Oxooctodecanoyl-ACP:malonyl-[acyl-carrier-protein] C-acyltransferase (decarboxylating) (EC 2.3.1.0), encoded by A2CP1_RS00030 and A2CP1_RS14805 and A2CP1_RS14785.
- NADPH + H+ + 3-Oxooctodecanoyl-ACP ⇌ NADP + 3-Hydroxyoctodecanoyl-ACP in the cytosol. 3-Hydroxyoctodecanoyl-ACP:NADP+ oxidoreductase (EC 1.1.1.0), encoded by A2CP1_RS14795 and A2CP1_RS02885 and A2CP1_RS17035 and A2CP1_RS13810.
- 24 UDP-N-acetylglucosamine + Isopentadecanoyllipoteichoic acid (n=24), linked, unsubstituted ⇌ 24 UDP + Isopentadecanoyllipoteichoic acid (n=24), linked, N-acetyl-D-glucosamine in the cytosol. isopentadecanoyl-lipoteichoic acid synthesis (n=24), linked, N-acetylglucosamine substituted (EC 2.7.8.-), encoded by A2CP1_RS22310.
- H2O + 5-Hydroxyisourate → CO2 + H+ + (R)-Allantoin in the cytosol. rxn04132, no gene assigned.
- 24 UDP-N-acetylglucosamine + Isoheptadecanoyllipoteichoic acid (n=24), linked, unsubstituted ⇌ 24 UDP + Isoheptadecanoyllipoteichoic acid (n=24), linked, N-acetyl-D-glucosamine in the cytosol. isoheptadecanoyl-lipoteichoic acid synthesis (n=24), linked, N-acetylglucosamine substituted (EC 2.7.8.-), encoded by A2CP1_RS22310.
- ATP + CoA + fa1 → PPi + AMP + fa1coa in the cytosol. FACOAL140(ISO) (EC 6.2.1.3), encoded by A2CP1_RS16160 and A2CP1_RS06635 and A2CP1_RS04885 and A2CP1_RS08035 and A2CP1_RS08130 and A2CP1_RS12645 and A2CP1_RS15590.
- Quinol + 2 NO ⇌ H2O + Chinone + Nitrous oxide in the cytosol. Nitrous-oxide:(acceptor) oxidoreductase (NO-forming) (EC 1.7.99.7), encoded by A2CP1_RS12850 and A2CP1_RS19450.
- NADH + H+ + Nitrous oxide → H2O + NAD + N2 in the cytosol. Nitrogen:(NAD) oxidoreductase (N2O-forming) (EC 1.7.99.6), encoded by A2CP1_RS07815.
- NADH + H+ + 4-methyl-trans-pent-2-enoyl-ACP → NAD + 4-methyl-pentanoyl-ACP in the cytosol. 4-methyl-trans-pent-2-enoyl-ACP:NAD+ oxidoreductase (A-specific) (EC 1.3.1.0), encoded by A2CP1_RS18295.
- NADH + H+ + 12-methyl-trans-tridec-2-enoyl-ACP → NAD + 12-methyl-tridecanoyl-ACP in the cytosol. 12-methyl-trans-tridec-2-enoyl-ACP:NAD+ oxidoreductase (A-specific) (EC 1.3.1.0), encoded by A2CP1_RS18295.
- H2O + Glycerone-phosphate → Phosphate + Glycerone in the cytosol. Glycerone phosphate phosphohydrolase (alkaline optimum) (EC 3.1.3.1, 3.1.3.2), encoded by A2CP1_RS05175 and A2CP1_RS05180.
- H+ + Glycerol-3-phosphate + Palmitoyl-CoA → CoA + 1-hexadecanoyl-sn-glycerol 3-phosphate in the cytosol. glycerol-3-phosphate: acyl-coa acyltransferase (16:0) (EC 2.3.1.15), encoded by A2CP1_RS13435 or (A2CP1_RS14810 and A2CP1_RS21885).
- Palmitoyl-CoA + 1-hexadecanoyl-sn-glycerol 3-phosphate → CoA + 1,2-dihexadecanoyl-sn-glycerol 3-phosphate in the cytosol. palmitoyl-1-acylglycerol-3-phosphate O-acyltransferase (EC 2.3.1.51), encoded by A2CP1_RS09430 and A2CP1_RS11815 and A2CP1_RS01370 and A2CP1_RS20480.
- 4a-Hydroxytetrahydrobiopterin ⇌ H2O + Dihydrobiopterin in the cytosol. 4a-hydroxytetrahydrobiopterin hydro-lyase (EC 4.2.1.96), encoded by A2CP1_RS20980.
- ATP + CoA + fa11 → PPi + AMP + fa11coa in the cytosol. FACOAL170(ISO) (EC 6.2.1.3), encoded by A2CP1_RS06635 and A2CP1_RS04885 and A2CP1_RS08035 and A2CP1_RS08130 and A2CP1_RS12645 and A2CP1_RS15590 and A2CP1_RS16160.
- D-glucose-6-phosphate ⇌ D-fructose-6-phosphate in the cytosol. D-glucose-6-phosphate aldose-ketose-isomerase (EC 5.3.1.9), encoded by A2CP1_RS16475.
- 24 UDP-N-acetylglucosamine + Stearoyllipoteichoic acid (n=24), linked, unsubstituted ⇌ 24 UDP + Stearoyllipoteichoic acid (n=24), linked, N-acetyl-D-glucosamine in the cytosol. stearoyl-lipoteichoic acid synthesis (n=24), linked, N-acetylglucosamine substituted (EC 2.7.8.-), encoded by A2CP1_RS22310.
- ATP + CoA + fa3 → PPi + AMP + fa3coa in the cytosol. FACOAL150(ISO) (EC 6.2.1.3), encoded by A2CP1_RS16160 and A2CP1_RS04885 and A2CP1_RS06635 and A2CP1_RS08035 and A2CP1_RS08130 and A2CP1_RS12645 and A2CP1_RS15590.
- NAD + Dihydrolipoamide ⇌ NADH + H+ + Lipoamide in the cytosol. Dihydrolipoamide:NAD+ oxidoreductase (EC 1.8.1.4), encoded by A2CP1_RS10590.
- 24 UDP-N-acetylglucosamine + Isohexadecanoyllipoteichoic acid (n=24), linked, unsubstituted ⇌ 24 UDP + Isohexadecanoyllipoteichoic acid (n=24), linked, N-acetyl-D-glucosamine in the cytosol. isohexadecanoyl-lipoteichoic acid synthesis (n=24), linked, N-acetylglucosamine substituted (EC 2.7.8.-), encoded by A2CP1_RS22310.
- NADH + H+ + 8-methyl-trans-non-2-enoyl-ACP → NAD + 8-methyl-nonanoyl-ACP in the cytosol. 8-methyl-trans-non-2-enoyl-ACP:NAD+ oxidoreductase (A-specific) (EC 1.3.1.0), encoded by A2CP1_RS18295.
- Phosphate + Glycogen ⇌ Glucose-1-phosphate + glycogen(n-1) in the cytosol. 1,4-alpha-glucan-branching enzyme, encoded by A2CP1_RS04540.
- H2O + 5-Hydroxyisourate → CO2 + H+ + Allantoin in the cytosol. rxn04133, no gene assigned.
- H2O + Acetamide → NH3 + Acetate in the cytosol. Acetamide amidohydrolase (EC 3.5.1.4), encoded by A2CP1_RS18720.
- 24 UDP-N-acetylglucosamine + Myristoyllipoteichoic acid (n=24), linked, unsubstituted ⇌ 24 UDP + Myristoyllipoteichoic acid (n=24), linked, N-acetyl-D-glucosamine in the cytosol. myristoyl-lipoteichoic acid synthesis (n=24), linked, N-acetylglucosamine substituted (EC 2.7.8.-), encoded by A2CP1_RS22310.
- NADP + Protein dithiol ⇌ NADPH + H+ + Protein disulfide in the cytosol. protein-dithiol:NADP+ oxidoreductase (EC 1.8.1.8), encoded by A2CP1_RS03080.
- NADH + H+ + trans-Octodec-2-enoyl-ACP → NAD + Octodecanoyl-ACP in the cytosol. trans-Octodec-2-enoyl-ACP:NAD+ oxidoreductase (A-specific) (EC 1.3.1.0), encoded by A2CP1_RS18295.
- O2 + 2 Isobutyryl-CoA → 2 H2O + 2 Methacrylyl-CoA in the cytosol. 2-Methylpropanoyl-CoA:oxygen 2,3-oxidoreductase (EC 1.3.99.2), encoded by A2CP1_RS11465 and A2CP1_RS01930 and A2CP1_RS22145 and A2CP1_RS11470 and A2CP1_RS11555 and A2CP1_RS12745 and A2CP1_RS21505.
- 24 UDP-N-acetylglucosamine + Isotetradecanoyllipoteichoic acid (n=24), linked, unsubstituted ⇌ 24 UDP + Isotetradecanoyllipoteichoic acid (n=24), linked, N-acetyl-D-glucosamine in the cytosol. isotetradecanoyl-lipoteichoic acid synthesis (n=24), linked, N-acetylglucosamine substituted (EC 2.7.8.-), encoded by A2CP1_RS22310.
- O2 + 2-Octaprenyl-6-methoxyphenol → H2O + 2-Octaprenyl-6-methoxy-1,4-benzoquinone in the cytosol. 2-octaprenyl-6-methoxyphenol hydroxylase, no gene assigned.
- H2O + Adenosine 3-5-bisphosphate → Phosphate + AMP in the cytosol. Adenosine 3',5'-bisphosphate 3'-phosphohydrolase (EC 3.1.3.7), no gene assigned.
- S-Adenosyl-L-methionine + Putrescine → CO2 + 5-Methylthioadenosine + Spermidine in the cytosol. Spermidine synthase, no gene assigned.
- 2-Oxoglutarate + H+ + Isochorismate → CO2 + Pyruvate + SHCHC in the cytosol. menaquinone biosynthesis protein-related (EC 2.5.1.64, 4.1.1.71, 4.1.3.-), no gene assigned.
- CO2 + Acetyl-CoA + H+ + Reducedferredoxin ⇌ CoA + Pyruvate + Oxidizedferredoxin in the cytosol. pyruvate ferredoxin oxidoreductase (EC 1.2.7.1), encoded by A2CP1_RS01195.
- TPP + ALCTT ⇌ Pyruvate + 2-Hydroxyethyl-ThPP in the cytosol. 2-Acetolactate pyruvate-lyase (carboxylating) (EC 2.2.1.6), encoded by A2CP1_RS09970 and A2CP1_RS09975.
- 2-Oxobutyrate + 2-Hydroxyethyl-ThPP ⇌ TPP + 2-Aceto-2-hydroxybutanoate in the cytosol. (S)-2-Aceto-2-hydroxybutanoate pyruvate-lyase (carboxylating) (EC 2.2.1.6), encoded by A2CP1_RS09970 and A2CP1_RS09975.
- 3 H2O + H2S + 3 Oxidizedferredoxin ⇌ 6 H+ + Sulfite + 3 Reducedferredoxin in the cytosol. sulphite reductase (EC 1.8.7.1), encoded by A2CP1_RS16845.
- O2 + 2 2-Octaprenylphenol → 2 2-Octaprenyl-6-hydroxyphenol in the cytosol. 2-octaprenylphenol hydroxylase, no gene assigned.
- H2O + trdox + Peptide-L-methionine ⇌ trdrd + Peptide-L-methionine (R)-S-oxide in the cytosol. peptide-methionine:thioredoxin-disulfide S-oxidoreductase (EC 1.8.4.12), encoded by A2CP1_RS01730.
- H2O2 + trdrd → 2 H2O + trdox in the cytosol. hydrogen peroxide reductase (thioredoxin) (EC 1.11.1.-), encoded by A2CP1_RS11770 and A2CP1_RS05415 and A2CP1_RS08765 and A2CP1_RS18460 and A2CP1_RS07315.